4-aminobutanoate degradation I in Stanieria cyanosphaera
Subsystem of Stanieria-Cyanosphaera (paromita98/RECONSTRUCTION-OF-GENOME-SCALE-METABOLIC-MODEL), a genome-scale metabolic model of Stanieria cyanosphaera. It holds 3 reactions and 3 genes.

1. beta-alanine:2-oxoglutarate aminotransferase (rxn00657_c0), EC 2.6.1.19
   2-Oxoglutarate + beta-Alanine <=> L-Glutamate + 3-Oxopropanoate  (cytosol)

2. 4-Aminobutanoate:2-oxoglutarate aminotransferase (rxn01204_c0), EC 2.6.1.19
   2-Oxoglutarate + GABA <=> L-Glutamate + 4-Oxobutanoate  (cytosol)
   Genes: NC_019748_1_2793943_2795184

3. Succinate-semialdehyde:NAD+ oxidoreductase (rxn00508_c0), EC 1.2.1.16
   H2O + NAD + 4-Oxobutanoate => 2 H+ + NADH + Succinate  (cytosol)
   Genes: NC_019748_1_2866264_2867790 or NC_019748_1_561529_562899